iYL1228 strain model KP12778: Vitamin B12 Metabolism
Organism: Klebsiella pneumoniae strain KP12778
14 reactions and 13 genes.

1. Cobalamin biosynthesis (BLUB)
   Reduced FMN + H2O + O2 → 5,6-Dimethylbenzimidazole + 1,2-Dioxopropanoic acid + D-Erythrose 4-phosphate + Urea CH4N2O  (cytosol)

2. Sirohydrochlorin cobaltochelatase (SHCHCC), EC 4.99.1.3
   Co2+ + Dihydrosirohydrochlorin → Cobalt-precorrin-2 + 3 H+  (cytosol)
   Genes: cbiK [KPN_03190]

3. Precorrin-2 C20-methyltransferase (CPC2MT), EC 2.1.1.151
   S-Adenosyl-L-methionine + Cobalt-precorrin-2 → S-Adenosyl-L-homocysteine + Cobalt-precorrin 3 + H+  (cytosol)
   Genes: cbiL [KPN_03189]

4. Precorrin-3B C17-methyltransferase (CPC3MT), EC 2.1.1.131
   S-Adenosyl-L-methionine + Cobalt-precorrin 3 → S-Adenosyl-L-homocysteine + Cobalt-precorrin 4  (cytosol)
   Genes: cbiH [KPN_03192]

5. Precorrin-4 C11-methyltransferase (CPC4MT), EC 2.1.1.133
   S-Adenosyl-L-methionine + Cobalt-precorrin 4 → S-Adenosyl-L-homocysteine + Cobalt-precorrin 5 + H+  (cytosol)
   Genes: cbiF [KPN_03194]

6. Precorrin-5 C1-methyltransferase (CPC5MT), EC 2.1.1.-
   S-Adenosyl-L-methionine + Cobalt-precorrin 5 + H2O → Acetaldehyde + S-Adenosyl-L-homocysteine + Cobalt-precorrin 6 + H+  (cytosol)
   Genes: cbiG [KPN_03193] and cbiD [KPN_03197]

7. Precorrin-6A reductase (CPC6R), EC 1.3.1.54
   Cobalt-precorrin 6 + H+ + NADPH → Cobalt-dihydro-precorrin 6 + NADP+  (cytosol)
   Genes: cbiJ [KPN_03191]

8. Precorrin-6Y C5,15-methyltransferase (decarboxylating) (CPC6MT), EC 2.1.1.132
   2 S-Adenosyl-L-methionine + Cobalt-dihydro-precorrin 6 → 2 S-Adenosyl-L-homocysteine + CO2 + Cobalt-precorrin 8 + H+  (cytosol)
   Genes: cbiE [KPN_03196] and cbiT [KPN_03195]

9. Precorrin-8X methylmutase (CPC8MM), EC 5.4.99.60
   Cobalt-precorrin 8 ⇌ Cobyrinate  (cytosol)
   Genes: cbiC [KPN_03198]

10. Cob(II)yrinate a,c-diamide synthase (glutamine-hydrolysing) (CYRDAS)
   2 ATP C10H12N5O13P3 + Cobyrinate + 2 L-Glutamine + H2O → 2 ADP C10H12N5O10P2 + Cob(II)yrinate a,c diamide + 2 L-Glutamate + H+ + Diphosphate  (cytosol)

11. Cob(II)yrinic acid a,c-diamide reductase (fmn-dependent) (CYRDAR2), EC 1.16.8.1
   2 Cob(II)yrinate a,c diamide + Reduced FMN → 2 Cob(I)yrinate a,c diamide + FMN C17H19N4O9P + 2 H+  (cytosol)

12. Cob(I)yrinic acid a,c-diamide adenosyltransferase (CYRDAAT), EC 2.5.1.17
   ATP C10H12N5O13P3 + Cob(I)yrinate a,c diamide + H+ → Adenosyl cobyrinate diamide + Inorganic triphosphate  (cytosol)
   Genes: btuR [KPN_01266]

13. Adenosylcobyric acid synthase (glutamine-hydrolysing) (ADCYRS), EC 6.3.5.10
   Adenosyl cobyrinate diamide + 4 ATP C10H12N5O13P3 + 4 L-Glutamine + 4 H2O → Adenosyl-cobyric acid + 4 ADP C10H12N5O10P2 + 4 L-Glutamate + 4 H+ + 4 Phosphate  (cytosol)
   Genes: cbiP [KPN_03184]

14. Adenosylcobinamide-phosphate synthase (ADCPS1), EC 6.3.1.10
   Adenosyl-cobyric acid + 1-Aminopropan-2-ol + ATP C10H12N5O13P3 → Adenosyl cobinamide + ADP C10H12N5O10P2 + H+ + Phosphate  (cytosol)
   Genes: cibB [KPN_03199]

Genes: cibB, cbiP, cbiL, cbiH, cbiF, cbiG, cbiD, cbiE, cbiT, cbiJ, cbiC, btuR, cbiK